Cardiolipin Biosynthesis CL(22:5(7Z,10Z,13Z,16Z,19Z)/14:0/22:5(7Z,10Z,13Z,16Z,19Z)/16:0) (SMP0673760)

Organism: Rattus norvegicus
Category: Metabolite Pathway / Metabolic

Description:
Cardiolipin (CL) is an important component of the inner mitochondrial membrane where it constitutes about 20% of the total lipid composition. It is essential for the optimal function of numerous enzymes that are involved in mitochondrial energy metabolism (Wikipedia). Cardiolipin biosynthesis occurs mainly in the mitochondria, but there also exists an alternative synthesis route for CDP-diacylglycerol that takes place in the endoplasmic reticulum. This second route may supplement this pathway. All membrane-localized enzymes are coloured dark green in the image. First, dihydroxyacetone phosphate (or glycerone phosphate) from glycolysis is used by the cytosolic enzyme glycerol-3-phosphate dehydrogenase [NAD(+)] to synthesize sn-glycerol 3-phosphate. Second, the mitochondrial outer membrane enzyme glycerol-3-phosphate acyltransferase esterifies an acyl-group to the sn-1 position of sn-glycerol 3-phosphate to form 1-acyl-sn-glycerol 3-phosphate (lysophosphatidic acid or LPA). Third, the enzyme 1-acyl-sn-glycerol-3-phosphate acyltransferase converts LPA into phosphatidic acid (PA or 1,2-diacyl-sn-glycerol 3-phosphate) by esterifying an acyl-group to the sn-2 position of the glycerol backbone. PA is then transferred to the inner mitochondrial membrane to continue cardiolipin synthesis. Fourth, magnesium-dependent phosphatidate cytidylyltransferase catalyzes the conversion of PA into CDP-diacylglycerol. Fifth, CDP-diacylglycerol--glycerol-3-phosphate 3-phosphatidyltransferase synthesizes phosphatidylglycerophosphate (PGP). Sixth, phosphatidylglycerophosphatase and protein-tyrosine phosphatase dephosphorylates PGP to form phosphatidylglycerol (PG). Last, cardiolipin synthase catalyzes the synthesis of cardiolipin by transferring a phosphatidyl group from a second CDP-diacylglycerol to PG. It requires a divalent metal cation cofactor.

References:
PMID 15057822, PMID 22673903, PMID 15489334, PMID 15632090